One subsystem of Model Exported from COBRA Toolbox (hongzhonglu/yeast_GEM_multi_omics_analysis), a genome-scale metabolic model of Saccharomyces cerevisiae S288C: 4 reactions and 2 genes.

1. octanoyl-[acp]:protein N6-octanoyltransferase
   octanoyl-ACP + Apoprotein <=> ACP1 + Protein N6-(octanoyl)lysine  (cytoplasm)
   Genes: LIP2
   Note: added after new annotation (PR #142)

2. lipoyl-[acp]:protein N6-lipoyltransferase
   Apoprotein + Lipoyl-[acp] <=> ACP1 + Protein N6-(lipoyl)lysine  (cytoplasm)
   Genes: LIP2
   Note: added after new annotation (PR #142)

3. protein N6-(octanoyl)lysine:sulfur sulfurtransferase
   2 S-adenosyl-L-methionine + Protein N6-(octanoyl)lysine + 2 Sulfur donor <=> 2 L-methionine + Protein N6-(lipoyl)lysine + 2 5'-Deoxyadenosine  (cytoplasm)
   Genes: LIP5
   Note: added after new annotation (PR #142)

4. octanoyl-[acp]:sulfur sulfurtransferase
   octanoyl-ACP + 2 S-adenosyl-L-methionine + 2 Sulfur donor <=> 2 L-methionine + Lipoyl-[acp] + 2 5'-Deoxyadenosine  (cytoplasm)
   Genes: LIP5
   Note: added after new annotation (PR #142)

Genes: LIP2, LIP5

Subsystem: Lipoic acid metabolism